L-glutamate degradation VI (to pyruvate) in an organism or community that the file does not name
Subsystem of metaCycRxns (SysBioChalmers/RAVEN), a genome-scale metabolic model of an organism or community that the file does not name. It holds 4 reactions.

1. L-threo-3-Methylaspartate carboxy-aminomethylmutase, EC 5.4.99.1
   L-threo-3-Methylaspartate <-> L-Glutamate

2. L-threo-3-Methylaspartate ammonia-lyase, EC 4.3.1.2
   L-threo-3-Methylaspartate <-> NH3 + Mesaconate

3. (S)-2-Methylmalate hydro-lyase, EC 4.2.1.34
   S-Citramalate <-> Mesaconate + H2O

4. (3S)-citramalate pyruvate-lyase, EC 4.1.3.22
   S-Citramalate <-> Acetate + Pyruvate